Pathway: Homologous recombination - Ehrlichia chaffeensis Arkansas
KEGG pathway ech03440
Organism: Ehrlichia chaffeensis Arkansas (Prokaryotes > Bacteria > Alphaproteobacteria > Ehrlichia)
Projected from a reference pathway through KEGG orthologs, so not all of it need apply to this organism.
Class: Genetic Information Processing > Replication and repair

Homologous recombination (HR) is essential for the accurate repair of DNA double-strand breaks (DSBs), potentially lethal lesions. HR takes place in the late S-G2 phase of the cell cycle and involves the generation of a single-stranded region of DNA, followed by strand invasion, formation of a Holliday junction, DNA synthesis using the intact strand as a template, branch migration and resolution. It is investigated that RecA/Rad51 family proteins play a central role. The breast cancer susceptibility protein Brca2 and the RecQ helicase BLM (Bloom syndrome mutated) are tumor suppressors that maintain genome integrity, at least in part, through HR.

[Genes]
pnp (ECH_0726): polyribonucleotide nucleotidyltransferase [K00962; EC 2.7.7.8]
ruvC (ECH_0028): crossover junction endodeoxyribonuclease RuvC [K01159; EC 3.1.21.10]
dnaB (ECH_0451): replicative DNA helicase [K02314; EC 5.6.2.3]
dnaG (ECH_0761): DNA primase [K02316; EC 2.7.7.101]
dnaE (ECH_0922): DNA polymerase III, alpha subunit [K02337; EC 2.7.7.7]
dnaN (ECH_1009): DNA polymerase III, beta subunit [K02338; EC 2.7.7.7]
ECH_1010: DNA polymerase III, beta subunit, truncation [K02338; EC 2.7.7.7]
ECH_0126: conserved hypothetical protein [K02340; EC 2.7.7.7]
ECH_0803: conserved hypothetical protein [K02341; EC 2.7.7.7]
dnaX (ECH_0014): DNA polymerase III, subunits gamma and tau [K02343; EC 2.7.7.7]
ssb (ECH_0815): single-strand DNA-binding protein [K03111]
ruvA (ECH_0320): holliday junction DNA helicase RuvA [K03550]
ruvB (ECH_0319): holliday junction DNA helicase RuvB [K03551; EC 5.6.2.4]
recA (ECH_1109): recombination protein RecA [K03553]
ECH_0536: DNA repair protein RecO (recombination protein O) [K03584]
ECH_0076: DNA replication and repair protein RecF [K03629]
recG (ECH_0062): ATP-dependent DNA helicase RecG [K03655; EC 5.6.2.4]
ECH_0860: helicase, UvrD\/Rep family [K03657; EC 5.6.2.4]
priA (ECH_0483): primosomal protein N' [K04066; EC 5.6.2.4]
recR (ECH_0843): recombination protein RecR [K06187]
recJ (ECH_1115): single-stranded-DNA-specific exonuclease [K07462; EC 3.1.-.-]
ECH_0387: ATP-dependent DNA helicase, UvrD\/Rep family [K16898; EC 5.6.2.4, 3.1.-.-]
ECH_0820: conserved hypothetical protein [K16899; EC 5.6.2.4, 3.1.-.-]
